Path2Models BMID000000140890: Cysteine and methionine metabolism
Organism: Chlamydophila pneumoniae TW-183
8 reactions and 5 genes.
The model assigns no subsystems; reactions are grouped by the KEGG pathway of their KEGG reaction, so a group may be only a fragment of its pathway. Arrows are two-way because the pipeline did not curate directions.

1. ATP:L-aspartate 4-phosphotransferase, EC 2.7.2.4
   ATP + L-aspartate(1-) <-> 4-phosphonato-L-aspartic acid(2-) + ADP  (intracellular)
   Genes: CPB_RS05420 or MetaCyc_GH4N_1126_MONOMER

2. L-Aspartate-4-semialdehyde:NADP+ oxidoreductase (phosphorylating), EC 1.2.1.11
   H(+) + 4-phosphonato-L-aspartic acid(2-) + NADPH <-> L-aspartate 4-semialdehyde + NADP(+) + phosphate  (intracellular)
   Genes: asd or MetaCyc_GH4N_1125_MONOMER

3. L-homoserine:NADP+ oxidoreductase, EC 1.1.1.3
   H(+) + L-aspartate 4-semialdehyde + NADPH <-> L-homoserine zwitterion + NADP(+)  (intracellular)
   Genes: MetaCyc_GH4N_1126_MONOMER

4. L-cysteate:2-oxoglutarate aminotransferase, EC 2.6.1.1
   2-oxoglutarate + L-cysteate(1-) <-> 3-sulfonatopyruvate(2-) + L-glutamate  (intracellular)
   Genes: CPB_RS03815

5. 3-sulfino-L-alanine:2-oxoglutarate aminotransferase, EC 2.6.1.-, 2.6.1.1
   2-oxoglutarate + 3-sulfino-L-alanine <-> 3-sulfinyl-pyruvate + L-glutamate  (intracellular)
   Genes: CPB_RS03815

6. L-Cysteine:2-oxoglutarate aminotransferase, EC 2.6.1.1, 2.6.1.3
   2-oxoglutarate + L-cysteine zwitterion <-> 3-mercaptopyruvate + L-glutamate  (intracellular)
   Genes: CPB_RS03815

7. L-cysteine:2-oxoglutarate aminotransferase, EC 2.6.1.1
   2-oxoglutarate + L-cysteine zwitterion <-> 3-mercaptopyruvate + glutamate(1-)  (intracellular)
   Genes: CPB_RS03815

8. 5-Methyltetrahydrofolate:L-homocysteine S-methyltransferase, EC 2.1.1.13, 2.1.1.14
   L-methionine zwitterion + (6S)-5,6,7,8-tetrahydrofolate <-> homocysteine zwitterion + 5-methyltetrahydrofolate(2-)  (intracellular)

Genes: CPB_RS05420, MetaCyc_GH4N_1126_MONOMER, asd, MetaCyc_GH4N_1125_MONOMER, CPB_RS03815